Methane metabolism - Salmonella enterica subsp. enterica serovar Enteritidis EC20090332
KEGG pathway senv00680
Organism: Salmonella enterica subsp. enterica serovar Enteritidis EC20090332 (Prokaryotes > Bacteria > Enterobacteria > Salmonella)
The steps and any description are KEGG's general ones. This genome's genes are matched to them by orthology.
Class: Metabolism > Energy metabolism

Serine biosynthesis, glycerate-3P => serine (module M00020, complete in this genome):
Step 1: 3-Phospho-D-glycerate => 3-Phosphonooxypyruvate. 3-Phospho-D-glycerate + NAD+ <=> 3-Phosphonooxypyruvate + NADH + H+ (R01513, EC 1.1.1.95). Catalysed by D-3-phosphoglycerate dehydrogenase / 2-oxoglutarate reductase: AU39_14770.
Step 2: 3-Phosphonooxypyruvate => O-Phospho-L-serine. O-Phospho-L-serine + 2-Oxoglutarate <=> 3-Phosphonooxypyruvate + L-Glutamate (R04173, EC 2.6.1.52). Catalysed by phosphoserine aminotransferase: AU39_04560.
Step 3: O-Phospho-L-serine => L-Serine. O-Phospho-L-serine + H2O <=> L-Serine + Orthophosphate (R00582, EC 3.1.3.3). Catalysed by phosphoserine phosphatase: serB (AU39_22410).

Formaldehyde assimilation, xylulose monophosphate pathway (module M00344, partly present):
Step 1: Formaldehyde => Glycerone. Reaction R01440. No gene is listed for this step.
Step 2: Glycerone => Glycerone phosphate. Reaction R01011. No gene is listed for this step.
Step 3: Glycerone phosphate <=> D-Fructose 1,6-bisphosphate. D-Fructose 1,6-bisphosphate <=> Glycerone phosphate + D-Glyceraldehyde 3-phosphate (R01068, EC 4.1.2.13). Catalysed by fructose-bisphosphate aldolase, class II: AU39_14800; fructose-bisphosphate aldolase, class I: AU39_10795.
Step 4: D-Fructose 1,6-bisphosphate => D-Fructose 6-phosphate. D-Fructose 1,6-bisphosphate + H2O <=> D-Fructose 6-phosphate + Orthophosphate (R00762, EC 3.1.3.11). Catalysed by fructose-1,6-bisphosphatase II: AU39_20065; fructose-1,6-bisphosphatase I: AU39_21640.

Further reactions:
- Glycine => L-Serine. 5,10-Methylenetetrahydrofolate + Glycine + H2O <=> Tetrahydrofolate + L-Serine (R00945, EC 2.1.2.1). Catalysed by glycine hydroxymethyltransferase: AU39_12855, glyA (AU39_20175).
- 2-Phospho-D-glycerate <=> Phosphoenolpyruvate. 2-Phospho-D-glycerate <=> Phosphoenolpyruvate + H2O (R00658, EC 4.2.1.11). Catalysed by enolase 1/2/3: eno (AU39_14185).
- Phosphoenolpyruvate => Oxaloacetate. Orthophosphate + Oxaloacetate <=> H2O + Phosphoenolpyruvate + CO2 (R00345, EC 4.1.1.31). Catalysed by phosphoenolpyruvate carboxylase: AU39_20265.
- Oxaloacetate => (S)-Malate. (S)-Malate + NAD+ <=> Oxaloacetate + NADH + H+ (R00342, EC 1.1.1.37). Catalysed by malate dehydrogenase: AU39_16465.
- Acetate <=> Acetyl phosphate. ATP + Acetate <=> ADP + Acetyl phosphate (R00315, EC 2.7.2.1). Catalysed by acetate kinase: AU39_11735.
- Acetyl phosphate <=> Acetyl-CoA. Acetyl-CoA + Orthophosphate <=> CoA + Acetyl phosphate (R00230, EC 2.3.1.8). Catalysed by phosphate acetyltransferase: AU39_11740.
- Acetate <=> Acetyl-CoA. ATP + Acetate + CoA <=> AMP + Diphosphate + Acetyl-CoA (R00235, EC 6.2.1.1). Catalysed by acetyl-CoA synthetase: AU39_20940.
- (2R)-3-Sulfolactate => 3-Sulfopyruvate. (2R)-3-Sulfolactate + NAD+ <=> 3-Sulfopyruvate + NADH + H+ (R07136, EC 1.1.1.37). Catalysed by malate dehydrogenase: AU39_16465.
- D-Fructose 6-phosphate => D-Fructose 1,6-bisphosphate. ATP + D-Fructose 6-phosphate <=> ADP + D-Fructose 1,6-bisphosphate (R00756, EC 2.7.1.11). Catalysed by 6-phosphofructokinase 1: AU39_19950; 6-phosphofructokinase 2: AU39_08900.
- L-Serine => 5,10-Methylenetetrahydromethanopterin. L-Serine + 5,6,7,8-Tetrahydromethanopterin <=> 5,10-Methylenetetrahydromethanopterin + Glycine + H2O (R09099, EC 2.1.2.1). Catalysed by glycine hydroxymethyltransferase: AU39_12855, glyA.
- 2-Phospho-D-glycerate <=> 3-Phospho-D-glycerate (R01518, EC 5.4.2.11, 5.4.2.12). Catalysed by 2,3-bisphosphoglycerate-dependent phosphoglycerate mutase: gpmA (AU39_03725); 2,3-bisphosphoglycerate-independent phosphoglycerate mutase: AU39_18205; 2,3-bisphosphoglycerate-dependent phosphoglycerate mutase: AU39_22445.
- Formate => CO2. Formate + NAD+ <=> H+ + CO2 + NADH (R00519, EC 1.17.1.9). Catalysed by formate dehydrogenase major subunit: AU39_19805, AU39_19810; formate dehydrogenase iron-sulfur subunit: AU39_19800; formate dehydrogenase subunit gamma: AU39_19795.
- CO2 => Formate. CO2 + Hydrogen <=> Formate (R12754, EC 1.17.98.5). Catalysed by formate dehydrogenase (hydrogenase) / hydrogen-dependent carbon dioxide reductase: AU39_20990, AU39_20995.
- Pyruvate => Phosphoenolpyruvate. ATP + Pyruvate + H2O <=> AMP + Phosphoenolpyruvate + Orthophosphate (R00199, EC 2.7.9.2). Catalysed by pyruvate, water dikinase: AU39_08785.
- S-(Hydroxymethyl)glutathione => S-Formylglutathione. S-(Hydroxymethyl)glutathione + NAD+ <=> S-Formylglutathione + NADH + H+ (R06983, EC 1.1.1.284). Catalysed by S-(hydroxymethyl)glutathione dehydrogenase / alcohol dehydrogenase: AU39_07370.
- S-Formylglutathione => Formate. S-Formylglutathione + H2O <=> Formate + Glutathione (R00527, EC 3.1.2.12). Catalysed by S-formylglutathione hydrolase: AU39_11065.
- Trimethylamine N-oxide => Trimethylamine. Trimethylamine + 2 Ferricytochrome c + H2O <=> Trimethylamine N-oxide + 2 Ferrocytochrome c + 2 H+ (R02560, EC 1.7.2.3). Catalysed by trimethylamine-N-oxide reductase (cytochrome c): AU39_18775.

Other genes on the map:
- AU39_18780: trimethylamine N-oxide reductase cytochrome c-type subunit [K03532]
- torD (AU39_18770): molecular chaperone TorD [K03533]

Modules complete in this genome:
- Serine biosynthesis, glycerate-3P => serine (M00020)
